Pathway: Exopolysaccharide biosynthesis - Alteromonas mediterranea UM7
KEGG pathway amai00543
Organism: Alteromonas mediterranea UM7 (Prokaryotes > Bacteria > other Gammaproteobacteria > Alteromonas)
Genes are placed on KEGG's reference pathway by orthology. The organism may not use every step.
Class: Metabolism > Glycan biosynthesis and metabolism

[Genes]
- I635_08180: lipopolysaccharide synthesis sugar transferase [K03606; EC 2.7.8.31]
- I635_04685: UDP-phosphate alpha-N-acetylglucosaminyl 1-phosphate transferase [K02851; EC 2.7.8.33, 2.7.8.35]
- I635_13800: serine O-acetyltransferase [K00640; EC 2.3.1.30]
- I635_00975: serine acetyltransferase [K00640; EC 2.3.1.30]
- I635_14065: ExoV-like protein [K13665]
